Biosynthesis of cofactors - Anabaena sp. WA102 (part 2 of 2)
KEGG pathway awa01240
Organism: Anabaena sp. WA102 (Prokaryotes > Bacteria > Cyanobacteriota > Anabaena)
Projected from a reference pathway through KEGG orthologs, so not all of it need apply to this organism.

## Cobalamin biosynthesis, cobyrinate a,c-diamide => cobalamin (module M00122, partly present)
(4) Adenosyl cobinamide => Adenosyl cobinamide phosphate. Adenosyl cobinamide + ATP <=> Adenosyl cobinamide phosphate + ADP (R05221, EC 2.7.1.156). Catalysed by adenosylcobinamide kinase / adenosylcobinamide-phosphate guanylyltransferase: AA650_22895. Alternatively: Adenosyl cobinamide + GTP <=> Adenosyl cobinamide phosphate + GDP (R06558, EC 2.7.1.156). Catalysed by adenosylcobinamide kinase / adenosylcobinamide-phosphate guanylyltransferase: AA650_22895.
Alternative to steps 3-4: Adenosyl cobyrinate hexaamide => Adenosyl cobinamide phosphate. Adenosyl cobyrinate hexaamide + D-1-Aminopropan-2-ol O-phosphate + ATP <=> Adenosyl cobinamide phosphate + ADP + Orthophosphate (R06529, EC 6.3.1.10). Catalysed by adenosylcobinamide-phosphate synthase: AA650_13060.
(5) Adenosyl cobinamide phosphate => Adenosine-GDP-cobinamide. Adenosyl cobinamide phosphate + GTP <=> Adenosine-GDP-cobinamide + Diphosphate (R05222, EC 2.7.7.62). Catalysed by adenosylcobinamide kinase / adenosylcobinamide-phosphate guanylyltransferase: AA650_22895.
(6) New starting compound: Dimethylbenzimidazole => N1-(5-Phospho-alpha-D-ribosyl)-5,6-dimethylbenzimidazole. Reaction R04148. No gene is listed for this step.
(7) N1-(5-Phospho-alpha-D-ribosyl)-5,6-dimethylbenzimidazole => alpha-Ribazole. Reaction R04594. No gene is listed for this step.
(8) Adenosine-GDP-cobinamide + alpha-Ribazole => Cobamide coenzyme. Cobamide coenzyme + GMP <=> Adenosine-GDP-cobinamide + alpha-Ribazole (R05223, EC 2.7.8.26). Catalysed by adenosylcobinamide-GDP ribazoletransferase: AA650_22580.

## Pimeloyl-ACP biosynthesis, BioC-BioH pathway, malonyl-ACP => pimeloyl-ACP (module M00572, partly present)
(1) Malonyl-[acyl-carrier protein] => Malonyl-[acp] methyl ester. Reaction R09543. No gene is listed for this step.
(2) Malonyl-[acp] methyl ester => 3-Ketoglutaryl-[acp] methyl ester. Malonyl-[acp] methyl ester + Malonyl-[acyl-carrier protein] <=> 3-Ketoglutaryl-[acp] methyl ester + CO2 + Acyl-carrier protein (R10115, EC 2.3.1.179). Catalysed by 3-oxoacyl-[acyl-carrier-protein] synthase II: AA650_05130, AA650_25425.
(3) 3-Ketoglutaryl-[acp] methyl ester => 3-Hydroxyglutaryl-[acp] methyl ester. 3-Ketoglutaryl-[acp] methyl ester + NADPH + H+ <=> 3-Hydroxyglutaryl-[acp] methyl ester + NADP+ (R10116, EC 1.1.1.100). Catalysed by 3-oxoacyl-[acyl-carrier protein] reductase: AA650_15370, AA650_16595.
(4) 3-Hydroxyglutaryl-[acp] methyl ester => Enoylglutaryl-[acp] methyl ester. 3-Hydroxyglutaryl-[acp] methyl ester <=> Enoylglutaryl-[acp] methyl ester + H2O (R10117, EC 4.2.1.59). Catalysed by 3-hydroxyacyl-[acyl-carrier-protein] dehydratase: AA650_22285.
(5) Enoylglutaryl-[acp] methyl ester => Glutaryl-[acp] methyl ester. Enoylglutaryl-[acp] methyl ester + NADPH + H+ <=> Glutaryl-[acp] methyl ester + NADP+ (R10118, EC 1.3.1.10). Catalysed by enoyl-[acyl-carrier protein] reductase I: AA650_08580.
(6) Glutaryl-[acp] methyl ester => 3-Ketopimeloyl-[acp] methyl ester. Glutaryl-[acp] methyl ester + Malonyl-[acyl-carrier protein] <=> 3-Ketopimeloyl-[acp] methyl ester + CO2 + Acyl-carrier protein (R10119, EC 2.3.1.179). Catalysed by 3-oxoacyl-[acyl-carrier-protein] synthase II: AA650_05130, AA650_25425.
(7) 3-Ketopimeloyl-[acp] methyl ester => 3-Hydroxypimeloyl-[acp] methyl ester. 3-Ketopimeloyl-[acp] methyl ester + NADPH + H+ <=> 3-Hydroxypimeloyl-[acp] methyl ester + NADP+ (R10120, EC 1.1.1.100). Catalysed by 3-oxoacyl-[acyl-carrier protein] reductase: AA650_15370, AA650_16595.
(8) 3-Hydroxypimeloyl-[acp] methyl ester => Enoylpimeloyl-[acp] methyl ester. 3-Hydroxypimeloyl-[acp] methyl ester <=> Enoylpimeloyl-[acp] methyl ester + H2O (R10121, EC 4.2.1.59). Catalysed by 3-hydroxyacyl-[acyl-carrier-protein] dehydratase: AA650_22285.
(9) Enoylpimeloyl-[acp] methyl ester => Pimeloyl-[acyl-carrier protein] methyl ester. Enoylpimeloyl-[acp] methyl ester + NADPH + H+ <=> Pimeloyl-[acyl-carrier protein] methyl ester + NADP+ (R10122, EC 1.3.1.10). Catalysed by enoyl-[acyl-carrier protein] reductase I: AA650_08580.
(10) Pimeloyl-[acyl-carrier protein] methyl ester => Pimeloyl-[acyl-carrier protein]. Reaction R09725. No gene is listed for this step.

## De novo pyrimidine biosynthesis, glutamine (+ PRPP) => UMP (module M00051, partly present)
(1) L-Glutamine => Carbamoyl phosphate. 2 ATP + L-Glutamine + HCO3- + H2O <=> 2 ADP + Orthophosphate + L-Glutamate + Carbamoyl phosphate (R00575, EC 6.3.5.5). Catalysed by carbamoyl-phosphate synthase large subunit: AA650_00105, carB (AA650_11985); carbamoyl-phosphate synthase small subunit: AA650_09645.
(2) Carbamoyl phosphate => N-Carbamoyl-L-aspartate. Carbamoyl phosphate + L-Aspartate <=> Orthophosphate + N-Carbamoyl-L-aspartate (R01397, EC 2.1.3.2). Catalysed by aspartate carbamoyltransferase catalytic subunit: AA650_02770.
(3) N-Carbamoyl-L-aspartate => (S)-Dihydroorotate. (S)-Dihydroorotate + H2O <=> N-Carbamoyl-L-aspartate (R01993, EC 3.5.2.3). Catalysed by dihydroorotase: AA650_04815, AA650_17045.
(4) (S)-Dihydroorotate => Orotate. (S)-Dihydroorotate + Fumarate <=> Orotate + Succinate (R01867, EC 1.3.98.1). Catalysed by dihydroorotate dehydrogenase (fumarate): AA650_01570. Alternatively: (S)-Dihydroorotate + Quinone <=> Orotate + Hydroquinone (R01868, EC 1.3.5.2). Catalysed by dihydroorotate dehydrogenase: AA650_01205.
(5) Orotate + 5-Phospho-alpha-D-ribose 1-diphosphate => Orotidine 5'-phosphate. Orotidine 5'-phosphate + Diphosphate <=> Orotate + 5-Phospho-alpha-D-ribose 1-diphosphate (R01870, EC 2.4.2.10). Catalysed by orotate phosphoribosyltransferase: AA650_02045; uridine monophosphate synthetase: AA650_17270.
(6) Orotidine 5'-phosphate => UMP. Orotidine 5'-phosphate <=> UMP + CO2 (R00965, EC 4.1.1.23). Catalysed by orotidine-5'-phosphate decarboxylase: AA650_08685; uridine monophosphate synthetase: AA650_17270.

## Thiamine biosynthesis, prokaryotes, AIR (+ DXP/glycine) => TMP/TPP (module M00895, partly present)
(1) Sulfur-carrier protein => Adenylyl-[sulfur-carrier protein]. Reaction R07459. No gene is listed for this step.
(2) Adenylyl-[sulfur-carrier protein] => Thiocarboxy-[sulfur-carrier protein]. Reaction R07461. No gene is listed for this step.
(3) New starting compound: Glycine => Iminoglycine. Glycine + Oxygen <=> Iminoglycine + Hydrogen peroxide (R07463, EC 1.4.3.19). Catalysed by glycine oxidase: AA650_23235.
(4) 1-Deoxy-D-xylulose 5-phosphate + Iminoglycine + Thiocarboxy-[sulfur-carrier protein] => 2-[(2R,5Z)-2-Carboxy-4-methylthiazol-5(2H)-ylidene]ethyl phosphate. 1-Deoxy-D-xylulose 5-phosphate + Iminoglycine + Thiocarboxy-[sulfur-carrier protein] <=> 2-[(2R,5Z)-2-Carboxy-4-methylthiazol-5(2H)-ylidene]ethyl phosphate + Sulfur-carrier protein + 2 H2O (R10247, EC 2.8.1.10). Catalysed by thiazole synthase: AA650_00265.
(5) 2-[(2R,5Z)-2-Carboxy-4-methylthiazol-5(2H)-ylidene]ethyl phosphate => 2-(2-Carboxy-4-methylthiazol-5-yl)ethyl phosphate. Reaction R09977. No gene is listed for this step.
(6) New starting compound: Aminoimidazole ribotide => 4-Amino-2-methyl-5-(phosphooxymethyl)pyrimidine. Aminoimidazole ribotide + S-Adenosyl-L-methionine <=> 4-Amino-2-methyl-5-(phosphooxymethyl)pyrimidine + 5'-Deoxyadenosine + L-Methionine + Formate + CO (R03472, EC 4.1.99.17). Catalysed by phosphomethylpyrimidine synthase: AA650_24810.
(7) 4-Amino-2-methyl-5-(phosphooxymethyl)pyrimidine => 4-Amino-5-hydroxymethyl-2-methylpyrimidine diphosphate. ATP + 4-Amino-2-methyl-5-(phosphooxymethyl)pyrimidine <=> ADP + 4-Amino-5-hydroxymethyl-2-methylpyrimidine diphosphate (R04509, EC 2.7.4.7). Catalysed by hydroxymethylpyrimidine/phosphomethylpyrimidine kinase: AA650_09865.
(8) 4-Amino-5-hydroxymethyl-2-methylpyrimidine diphosphate + 2-(2-Carboxy-4-methylthiazol-5-yl)ethyl phosphate => Thiamin monophosphate. 4-Amino-5-hydroxymethyl-2-methylpyrimidine diphosphate + 2-(2-Carboxy-4-methylthiazol-5-yl)ethyl phosphate <=> Thiamin monophosphate + Diphosphate + CO2 (R10712, EC 2.5.1.3). Catalysed by thiamine-phosphate pyrophosphorylase: AA650_20090.
(9) Thiamin monophosphate => Thiamin diphosphate. ATP + Thiamin monophosphate <=> ADP + Thiamin diphosphate (R00617, EC 2.7.4.16). Catalysed by thiamine-monophosphate kinase: AA650_19385.

## Pantothenate biosynthesis, valine/L-aspartate => pantothenate (module M00119, partly present)
(1) L-Valine <=> 3-Methyl-2-oxobutanoic acid. Reaction R01214. No gene is listed for this step.
(2) 3-Methyl-2-oxobutanoic acid => 2-Dehydropantoate. 5,10-Methylenetetrahydrofolate + 3-Methyl-2-oxobutanoic acid + H2O <=> Tetrahydrofolate + 2-Dehydropantoate (R01226, EC 2.1.2.11). Catalysed by 3-methyl-2-oxobutanoate hydroxymethyltransferase: AA650_15970.
(3) 2-Dehydropantoate => (R)-Pantoate. (R)-Pantoate + NADP+ <=> 2-Dehydropantoate + NADPH + H+ (R02472, EC 1.1.1.169). Catalysed by 2-dehydropantoate 2-reductase: AA650_15055.
(4) New starting compound: L-Aspartate => beta-Alanine. L-Aspartate <=> beta-Alanine + CO2 (R00489, EC 4.1.1.11). Catalysed by aspartate 1-decarboxylase: AA650_17840.
(5) (R)-Pantoate + beta-Alanine => Pantothenate. ATP + (R)-Pantoate + beta-Alanine <=> AMP + Diphosphate + Pantothenate (R02473, EC 6.3.2.1). Catalysed by pantoate ligase / CMP/dCMP kinase: AA650_12265.

## C1-unit interconversion, prokaryotes (module M00140, partly present)
(1) Tetrahydrofolate => 5,10-Methylenetetrahydrofolate. 5,10-Methylenetetrahydrofolate + Glycine + H2O <=> Tetrahydrofolate + L-Serine (R00945, EC 2.1.2.1). Catalysed by glycine hydroxymethyltransferase: glyA (AA650_21875).
(2) 5,10-Methylenetetrahydrofolate <=> 5,10-Methenyltetrahydrofolate. 5,10-Methylenetetrahydrofolate + NADP+ <=> 5,10-Methenyltetrahydrofolate + NADPH (R01220, EC 1.5.1.5). Catalysed by methylenetetrahydrofolate dehydrogenase (NADP+) / methenyltetrahydrofolate cyclohydrolase: AA650_05830.
(3) 5,10-Methenyltetrahydrofolate <=> 10-Formyltetrahydrofolate. 5,10-Methenyltetrahydrofolate + H2O <=> 10-Formyltetrahydrofolate + H+ (R01655, EC 3.5.4.9). Catalysed by methylenetetrahydrofolate dehydrogenase (NADP+) / methenyltetrahydrofolate cyclohydrolase: AA650_05830.
(4) 10-Formyltetrahydrofolate => Tetrahydrofolate. Reaction R00943. No gene is listed for this step.

## Further reactions
Chorismate <=> 4-Hydroxybenzoate. 4-Hydroxybenzoate + Pyruvate <=> Chorismate (R01302, EC 4.1.3.40). Catalysed by chorismate lyase: AA650_13870.
4-Hydroxybenzoate + all-trans-Polyprenyl diphosphate => 4-Hydroxy-3-polyprenylbenzoate. all-trans-Polyprenyl diphosphate + 4-Hydroxybenzoate <=> 4-Hydroxy-3-polyprenylbenzoate + Diphosphate (R05000, EC 2.5.1.39). Catalysed by 4-hydroxybenzoate polyprenyltransferase: ubiA (AA650_02010).
4-Hydroxy-3-polyprenylbenzoate => 2-Polyprenylphenol. 2-Polyprenylphenol + CO2 <=> 4-Hydroxy-3-polyprenylbenzoate (R04985, EC 4.1.1.98). Catalysed by 4-hydroxy-3-polyprenylbenzoate decarboxylase: AA650_22240; flavin prenyltransferase: AA650_01055.
2-Polyprenyl-6-methoxyphenol => 2-Methoxy-6-all-trans-polyprenyl-1,4-benzoquinol. 2-Polyprenyl-6-methoxyphenol + Oxygen <=> 2-Methoxy-6-all-trans-polyprenyl-1,4-benzoquinol + H2O (R12658, EC 1.14.13.-). Catalysed by 2-octaprenyl-6-methoxyphenol hydroxylase: AA650_01385.
Coproporphyrin III => Fe-coproporphyrin III. Fe-coproporphyrin III + 2 H+ <=> Coproporphyrin III + Fe2+ (R11329, EC 4.99.1.9). Catalysed by protoporphyrin/coproporphyrin ferrochelatase: AA650_01790, AA650_03735.
D-Fructose 6-phosphate => D-Mannose 6-phosphate. D-Mannose 6-phosphate <=> D-Fructose 6-phosphate (R00772, EC 5.3.1.8). Catalysed by mannose-6-phosphate isomerase: AA650_06535.
D-Mannose 1-phosphate => GDP-mannose. GTP + D-Mannose 1-phosphate <=> Diphosphate + GDP-mannose (R00885, EC 2.7.7.13). Catalysed by mannose-1-phosphate guanylyltransferase: AA650_09340.
7,8-Dihydroneopterin => 6-(Hydroxymethyl)-7,8-dihydropterin. 7,8-Dihydroneopterin <=> Glycolaldehyde + 6-(Hydroxymethyl)-7,8-dihydropterin (R03504, EC 4.1.2.25). Catalysed by 7,8-dihydroneopterin aldolase/epimerase/oxygenase: AA650_13185, AA650_18115.
6-(Hydroxymethyl)-7,8-dihydropterin => Dihydropteroate. 6-(Hydroxymethyl)-7,8-dihydropterin + 4-Aminobenzoate <=> Dihydropteroate + H2O (R03066, EC 2.5.1.15). Catalysed by dihydropteroate synthase: AA650_08545.
6-Hydroxymethyl-7,8-dihydropterin diphosphate => Dihydropteroate. 6-Hydroxymethyl-7,8-dihydropterin diphosphate + 4-Aminobenzoate <=> Diphosphate + Dihydropteroate (R03067, EC 2.5.1.15). Catalysed by dihydropteroate synthase: AA650_08545.
Dihydropteroate => Dihydrofolate. ATP + Dihydropteroate + L-Glutamate <=> ADP + Orthophosphate + Dihydrofolate (R02237, EC 6.3.2.12, 6.3.2.17). Catalysed by dihydrofolate synthase / folylpolyglutamate synthase: AA650_13010.
UDP-glucose => UDP-glucuronate. UDP-glucose + H2O + 2 NAD+ <=> UDP-glucuronate + 2 NADH + 2 H+ (R00286, EC 1.1.1.22). Catalysed by UDPglucose 6-dehydrogenase: AA650_14040.
3-Amino-2-oxopropyl phosphate => Pyridoxine phosphate. 3-Amino-2-oxopropyl phosphate + 1-Deoxy-D-xylulose 5-phosphate <=> Pyridoxine phosphate + Orthophosphate + 2 H2O (R05838, EC 2.6.99.2). Catalysed by pyridoxine 5-phosphate synthase: AA650_05795.
Pyridoxine phosphate => Pyridoxal phosphate. Pyridoxine phosphate + Oxygen <=> Hydrogen peroxide + Pyridoxal phosphate (R00278, EC 1.4.3.5). Catalysed by pyridoxamine 5'-phosphate oxidase: AA650_09325, AA650_14940.
Thiamin monophosphate => Thiamine. Thiamin monophosphate + H2O <=> Thiamine + Orthophosphate (R02135, EC 3.1.3.1). Catalysed by alkaline phosphatase: AA650_09715, AA650_14030.
5-Amino-6-(1-D-ribitylamino)uracil => 5-Amino-5-(4-hydroxybenzyl)-6-(D-ribitylimino)-5,6-dihydrouracil. 5-Amino-6-(1-D-ribitylamino)uracil + L-Tyrosine + S-Adenosyl-L-methionine <=> 5-Amino-5-(4-hydroxybenzyl)-6-(D-ribitylimino)-5,6-dihydrouracil + Iminoglycine + L-Methionine + 5'-Deoxyadenosine (R12161, EC 2.5.1.147). Catalysed by 5-amino-6-(D-ribitylamino)uracil---L-tyrosine 4-hydroxyphenyl transferase: AA650_07120.
5-Amino-5-(4-hydroxybenzyl)-6-(D-ribitylimino)-5,6-dihydrouracil => 7,8-Didemethyl-8-hydroxy-5-deazariboflavin. 5-Amino-5-(4-hydroxybenzyl)-6-(D-ribitylimino)-5,6-dihydrouracil + S-Adenosyl-L-methionine <=> 7,8-Didemethyl-8-hydroxy-5-deazariboflavin + Ammonia + L-Methionine + 5'-Deoxyadenosine (R12162, EC 4.3.1.32). Catalysed by 7,8-didemethyl-8-hydroxy-5-deazariboflavin synthase: AA650_22170.
7,8-Diaminononanoate => Dethiobiotin. ATP + 7,8-Diaminononanoate + CO2 <=> ADP + Orthophosphate + Dethiobiotin (R03182, EC 6.3.3.3). Catalysed by dethiobiotin synthetase: AA650_12650.
(2R)-O-Phospho-3-sulfolactate => (2R)-3-Sulfolactate. (2R)-O-Phospho-3-sulfolactate + H2O <=> (2R)-3-Sulfolactate + Orthophosphate (R05789, EC 3.1.3.71). Catalysed by 2-phosphosulfolactate phosphatase: AA650_23790.
3-Aminopropanal => beta-Alanine. 3-Aminopropanal + NAD+ + H2O <=> beta-Alanine + NADH + H+ (R00904, EC 1.2.1.3). Catalysed by aldehyde dehydrogenase (NAD+): AA650_22330.
gamma-L-Glutamyl-L-cysteine => Glutathione. ATP + gamma-L-Glutamyl-L-cysteine + Glycine <=> ADP + Orthophosphate + Glutathione (R00497, EC 6.3.2.3). Catalysed by glutathione synthase: AA650_21760.
7,8-Dihydroneopterin 3'-triphosphate => 7,8-Dihydroneopterin. 7,8-Dihydroneopterin 3'-triphosphate + 3 H2O <=> 7,8-Dihydroneopterin + 3 Orthophosphate (R04620, EC 3.1.3.1). Catalysed by alkaline phosphatase: AA650_09715, AA650_14030.
Chorismate => 4-Amino-4-deoxychorismate. Chorismate + L-Glutamine <=> 4-Amino-4-deoxychorismate + L-Glutamate (R01716, EC 2.6.1.85). Catalysed by para-aminobenzoate synthetase / 4-amino-4-deoxychorismate lyase: AA650_02515.
4-Amino-4-deoxychorismate => 4-Aminobenzoate. 4-Amino-4-deoxychorismate <=> 4-Aminobenzoate + Pyruvate (R05553, EC 4.1.3.38). Catalysed by para-aminobenzoate synthetase / 4-amino-4-deoxychorismate lyase: AA650_02515.
Phytyl diphosphate + Homogentisate => 2-Methyl-6-phytylquinol. Phytyl diphosphate + Homogentisate <=> 2-Methyl-6-phytylquinol + Diphosphate + CO2 (R07500, EC 2.5.1.115). Catalysed by homogentisate phytyltransferase / homogentisate geranylgeranyltransferase: ubiA (AA650_08020).
2,3-Dimethyl-5-phytylquinol <=> gamma-Tocopherol (R07502, EC 5.5.1.24). Catalysed by tocopherol cyclase: AA650_24360.
gamma-Tocopherol => alpha-Tocopherol. S-Adenosyl-L-methionine + gamma-Tocopherol <=> S-Adenosyl-L-homocysteine + alpha-Tocopherol (R07236, EC 2.1.1.95). Catalysed by tocopherol O-methyltransferase: AA650_08025.
2-Methyl-6-phytylquinol <=> delta-Tocopherol (R07503, EC 5.5.1.24). Catalysed by tocopherol cyclase: AA650_24360.
delta-Tocopherol => beta-Tocopherol. delta-Tocopherol + S-Adenosyl-L-methionine <=> beta-Tocopherol + S-Adenosyl-L-homocysteine (R07504, EC 2.1.1.95). Catalysed by tocopherol O-methyltransferase: AA650_08025.
Heme => Heme O. Heme + H2O + trans,trans-Farnesyl diphosphate <=> Heme O + Diphosphate (R07411, EC 2.5.1.141). Catalysed by heme o synthase: AA650_22000.
Heme O => Heme A. Heme O + H2O + 2 Acceptor <=> Heme A + 2 Reduced acceptor (R07412, EC 1.17.99.9). Catalysed by heme a synthase: AA650_22005.
GTP => 7,8-Dihydroneopterin 3'-triphosphate. GTP + H2O <=> 7,8-Dihydroneopterin 3'-triphosphate + Formate (R00424, EC 3.5.4.16). Catalysed by GTP cyclohydrolase IA: AA650_00545, AA650_23185.
7,8-Dihydroneopterin 3'-triphosphate => 6-Pyruvoyltetrahydropterin. 7,8-Dihydroneopterin 3'-triphosphate <=> 6-Pyruvoyltetrahydropterin + Triphosphate (R04286, EC 4.2.3.12). Catalysed by 6-pyruvoyltetrahydropterin/6-carboxytetrahydropterin synthase: AA650_01360, AA650_13195, AA650_23645.
4-Methyl-5-(2-phosphooxyethyl)thiazole + 4-Amino-5-hydroxymethyl-2-methylpyrimidine diphosphate => Thiamin monophosphate. 4-Amino-5-hydroxymethyl-2-methylpyrimidine diphosphate + 4-Methyl-5-(2-phosphooxyethyl)thiazole <=> Diphosphate + Thiamin monophosphate (R03223, EC 2.5.1.3). Catalysed by thiamine-phosphate pyrophosphorylase: AA650_20090.
NAD+ => NADP+. ATP + NAD+ <=> ADP + NADP+ (R00104, EC 2.7.1.23). Catalysed by NAD+ kinase: ppnK (AA650_05000), ppnK (AA650_25395).
Tetrahydrofolate <=> THF-L-glutamate. ATP + Tetrahydrofolate + L-Glutamate <=> ADP + Orthophosphate + THF-L-glutamate (R00942, EC 6.3.2.17). Catalysed by dihydrofolate synthase / folylpolyglutamate synthase: AA650_13010.
UDP-glucuronate <=> UDP-D-galacturonate (R01385, EC 5.1.3.6). Catalysed by UDP-glucuronate 4-epimerase: AA650_00155.
4-Amino-5-hydroxymethyl-2-methylpyrimidine => 4-Amino-2-methyl-5-(phosphooxymethyl)pyrimidine. ATP + 4-Amino-5-hydroxymethyl-2-methylpyrimidine <=> ADP + 4-Amino-2-methyl-5-(phosphooxymethyl)pyrimidine (R03471, EC 2.7.1.49). Catalysed by hydroxymethylpyrimidine/phosphomethylpyrimidine kinase: AA650_09865.
Enzyme N6-(dihydrolipoyl)lysine <=> Enzyme N6-(lipoyl)lysine. Enzyme N6-(dihydrolipoyl)lysine + NAD+ <=> Enzyme N6-(lipoyl)lysine + NADH + H+ (R07618, EC 1.8.1.4). Catalysed by dihydrolipoyl dehydrogenase: AA650_10200.
L-Methionine => S-Adenosyl-L-methionine. Orthophosphate + Diphosphate + S-Adenosyl-L-methionine <=> ATP + L-Methionine + H2O (R00177, EC 2.5.1.6). Catalysed by S-adenosylmethionine synthetase: AA650_02945.
Nicotinate => Nicotinate D-ribonucleotide. Nicotinate D-ribonucleotide + Diphosphate + ADP + Orthophosphate <=> Nicotinate + 5-Phospho-alpha-D-ribose 1-diphosphate + ATP + H2O + H+ (R01724, EC 6.3.4.21). Catalysed by nicotinate phosphoribosyltransferase: AA650_17685.
Cob(I)alamin => Cobamide coenzyme. ATP + Cob(I)alamin <=> Triphosphate + Cobamide coenzyme (R01492, EC 2.5.1.17). Catalysed by cob(I)alamin adenosyltransferase: AA650_22110; cob(I)alamin adenosyltransferase: AA650_19500, AA650_24870.
3-(4-Hydroxyphenyl)pyruvate => Homogentisate. 3-(4-Hydroxyphenyl)pyruvate + Oxygen <=> Homogentisate + CO2 (R02521, EC 1.13.11.27). Catalysed by 4-hydroxyphenylpyruvate dioxygenase: AA650_21165.
L-Cysteine => [Enzyme]-S-sulfanylcysteine. [Enzyme]-cysteine + L-Cysteine <=> [Enzyme]-S-sulfanylcysteine + L-Alanine (R07460, EC 2.8.1.7). Catalysed by cysteine desulfurase: AA650_17280, AA650_19190.
Octanoic acid => [Lipoyl-carrier protein E2]-N6-octanoyl-L-lysine. ATP + Octanoic acid + Lipoyl-carrier protein E2 <=> [Lipoyl-carrier protein E2]-N6-octanoyl-L-lysine + AMP + Diphosphate (R12429, EC 6.3.1.20). Catalysed by lipoate---protein ligase: AA650_12295.
THF-polyglutamate <=> THF-polyglutamate. ATP + THF-polyglutamate(n) + L-Glutamate <=> ADP + Orthophosphate + THF-polyglutamate(n+1) (R04241, EC 6.3.2.17). Catalysed by dihydrofolate synthase / folylpolyglutamate synthase: AA650_13010.

## Other genes on the map
AA650_01880: 2-amino-4-hydroxy-6-hydroxymethyldihydropteridine pyrophosphokinase [K00950; EC 2.7.6.3]
AA650_13190: 2-amino-4-hydroxy-6-hydroxymethyldihydropteridine pyrophosphokinase [K00950; EC 2.7.6.3]

## Modules complete in this genome
Adenine ribonucleotide biosynthesis, IMP => ADP,ATP (M00049)
Pyrimidine ribonucleotide biosynthesis, UMP => UDP/UTP,CDP/CTP (M00052)
NAD biosynthesis, aspartate => quinolinate => NAD (M00115)
Coenzyme A biosynthesis, pantothenate => CoA (M00120)
Heme biosynthesis, plants and bacteria, glutamate => heme (M00121)
Lipoic acid biosynthesis, plants and bacteria, octanoyl-ACP => dihydrolipoyl-E2/H (M00881)
Molybdenum cofactor biosynthesis, GTP => molybdenum cofactor (M00880)
Phylloquinone biosynthesis, chorismate (+ phytyl-PP) => phylloquinol (M00932)
Biotin biosynthesis, BioU pathway, pimeloyl-ACP/CoA => biotin (M00950)
